One subsystem of AGORA2 Streptococcus agalactiae LMG 15089, a genome-scale metabolic model of Streptococcus agalactiae LMG 15089, version 2.01: 19 reactions and 27 genes.

1. 1-Pyrroline-4-hydroxy-2-carboxylate aminohydrolase (decyclizing), EC 3.5.4.22
   1-Pyrroline-4-hydroxy-2-carboxylate + H2O + H+ <=> 2,5-Dioxopentanoate + Ammonium  (cytosol)
   Genes: SAG0085_RS121350
   MetaNetX MNXR93752

2. 5-deoxyadenosine nuclosidase
   5-Deoxyadenosine + H2O => 5-deoxyribose + Adenine  (cytosol)

3. Adenosylmethionine Decarboxylase, EC 4.1.1.50
   S-Adenosyl-L-methionine + H+ => S-Adenosylmethioninamine + CO2  (cytosol)
   Rhea 15984; KEGG R00178; MetaNetX MNXR95455

4. L-Arginine:glycine amidinotransferase
   4-Aminobutanoate + L-arginine <=> 4-Guanidinobutanoate + Ornithine  (cytosol)
   Genes: SAG0085_RS114200 or SAG0085_RS121890 or fsa

5. ornithine transaminase, EC 2.6.1.13
   2-Oxoglutarate + Ornithine => L-Glutamate 5-semialdehyde + L-glutamate  (cytosol)
   MetaNetX MNXR32050

6. Glutamate-5-semialdehyde dehydrogenase, reversible, EC 1.2.1.41
   L-Glutamate 5-phosphate + H+ + NADPH <=> L-Glutamate 5-semialdehyde + NADP+ + phosphate  (cytosol)
   Genes: SAG0085_RS121665
   MetaNetX MNXR2454

7. glutamate 5-kinase, EC 2.7.2.11
   ATP + L-glutamate => ADP + L-Glutamate 5-phosphate  (cytosol)
   Genes: SAG0085_RS121660 or proB
   MetaNetX MNXR32778

8. Arginine deiminase, EC 3.5.3.6
   L-arginine + H2O => L-citrulline + Ammonium  (cytosol)
   Genes: (SAG0085_RS118930 or WP_000194841.1) or (WP_000194841.1 or SAG0085_RS118930)
   MetaNetX MNXR81722

9. Carbamate kinase, EC 2.7.2.2
   ATP + CO2 + Ammonium <=> ADP + Carbamoyl phosphate + 2 H+  (cytosol)
   Genes: WP_000237848.1 or SAG0085_RS118745 or arcC or SAG0085_RS118945
   MetaNetX MNXR81878

10. N-acetylornithine carbamoyltransferase, EC 2.1.3.9
   N(2)-acetyl-L-ornithine + Carbamoyl phosphate => N-Acetyl-L-citrulline + phosphate  (cytosol)
   Genes: SAG0085_RS121635 or QOR44_RS01285 or tkt or QOR44_RS01290
   MetaNetX MNXR8742

11. Creatinine iminohydrolase
   creatinine + H2O + H+ <=> N-Methylhydantoin + Ammonium  (cytosol)
   Genes: SAG0085_RS121360

12. L-Erythro-4-Hydroxyglutamate:2-Oxoglutarate Aminotransferase, EC 2.6.1.1
   2-Oxoglutarate + erythro-4-hydroxy-L-glutamate(1-) => 4-hydroxy-2-oxoglutarate(2-) + L-glutamate  (cytosol)
   Genes: SAG0085_RS116060 or QOR44_RS02875
   MetaNetX MNXR33771

13. 2-dehydro-3-deoxy-phosphogluconate aldolase, EC 4.1.2.14
   4-hydroxy-2-oxoglutarate(2-) <=> glyoxylate + Pyruvate  (cytosol)
   Genes: ((SAG0085_RS121125 or SAG0085_RS114425) and (SAG0085_RS121125 or SAG0085_RS114425)) or (SAG0085_RS121125 or SAG0085_RS114425)
   MetaNetX MNXR1487

14. gamma-glutamyl-gamma aminobutyric acid dehydrogenase, EC 1.2.1.-
   gamma-glutamyl-gamma-butyraldehyde + H2O + NADP+ <=> gamma-glutamyl-gamma aminobutyric acid + 2 H+ + NADPH  (cytosol)
   Genes: WP_000542446.1 or SAG0085_RS117795
   MetaNetX MNXR2598

15. Gamma-glutamyl-gamma aminobutyric acid dehydrogenase, NAD, EC 1.2.1.-
   gamma-glutamyl-gamma-butyraldehyde + H2O + NAD+ <=> gamma-glutamyl-gamma aminobutyric acid + 2 H+ + NADH  (cytosol)
   Genes: SAG0085_RS117795 or WP_000542446.1
   MetaNetX MNXR85589

16. methylthioadenosine nucleosidase, EC 3.2.2.16
   5-Methylthioadenosine + H2O => 5-Methylthio-D-ribose + Adenine  (cytosol)
   Genes: SAG0085_RS118315 and SAG0085_RS118315
   MetaNetX MNXR3638

17. L-ProlineNADP+ 5-oxidoreductase, EC 1.5.1.2
   NADP+ + L-proline <=> 1-Pyrroline-5-carboxylate + 2 H+ + NADPH  (cytosol)
   Genes: SAG0085_RS112540 or WP_001865901.1
   MetaNetX MNXR7299

18. L-ProlineNAD+ 5-Oxidoreductase, EC 1.5.1.2, 1.5.99.8
   NAD+ + L-proline => 1-Pyrroline-5-carboxylate + 2 H+ + NADH  (cytosol)
   Genes: WP_001865901.1 or SAG0085_RS112540
   Rhea 14108; KEGG R01248; MetaNetX MNXR102303

19. Succinylarginine dihydrolase, EC 2.6.1.69
   2 H2O + 2 H+ + N2-Succinyl-L-arginine => CO2 + 2 Ammonium + N2-Succinyl-L-ornithine  (cytosol)
   Genes: WP_000194841.1 or SAG0085_RS118930
   MetaNetX MNXR84149

Subsystem: Arginine and proline metabolism